One subsystem of B_longum_NCC2705 (cumbof/muODE), a genome-scale metabolic model of an organism or community that the file does not name: 4 reactions and 1 gene.

reaction | equation | compartment | EC | gene rule | PMID
D-glucose-6-phosphate aldose-ketose-isomerase | D-glucose-6-phosphate <-> D-fructose-6-phosphate | cytosol | 5.3.1.9 | NC_004307_2_1001 | -
beta-D-Glucose 6-phosphate ketol-isomerase | beta-D-Glucose 6-phosphate <-> D-fructose-6-phosphate | cytosol | 5.3.1.9 | NC_004307_2_1001 | -
alpha-D-Glucose 6-phosphate ketol-isomerase | D-glucose-6-phosphate <-> beta-D-Glucose 6-phosphate | cytosol | 5.3.1.9 | NC_004307_2_1001 | -
alpha-D-Glucose 6-phosphate ketol-isomerase | 6-O-phosphonato-alpha-D-glucopyranose <-> 6-O-phosphonato-beta-D-fructofuranose | cytosol | 5.3.1.9 | NC_004307_2_1001 | -

Subsystem: sucrose biosynthesis III